A KEGG organism pathway
Organism: Salmonella enterica subsp. enterica serovar Typhimurium SL1344 (Prokaryotes > Bacteria > Enterobacteria > Salmonella) (part 3 of 3)
Projected from a reference pathway through KEGG orthologs, so not all of it need apply to this organism.

[Further reactions]
ADP <=> ATP. ATP + NDP <=> ADP + Nucleoside triphosphate (R00331, EC 2.7.4.6). Catalysed by nucleoside-diphosphate kinase: ndk (SL1344_2488).
L-Glutamate 5-semialdehyde <=> L-Glutamyl 5-phosphate. L-Glutamate 5-semialdehyde + Orthophosphate + NADP+ <=> L-Glutamyl 5-phosphate + NADPH + H+ (R03313, EC 1.2.1.41). Catalysed by glutamate-5-semialdehyde dehydrogenase: proA (SL1344_0318).
N-Acetyl-L-glutamate 5-semialdehyde <=> N-Acetyl-L-glutamate 5-phosphate. N-Acetyl-L-glutamate 5-semialdehyde + Orthophosphate + NADP+ <=> N-Acetyl-L-glutamate 5-phosphate + NADPH + H+ (R03443, EC 1.2.1.38). Catalysed by N-acetyl-gamma-glutamyl-phosphate reductase: argC (SL1344_4071).
L-Ornithine <=> Putrescine. L-Ornithine <=> Putrescine + CO2 (R00670, EC 4.1.1.17). Catalysed by ornithine decarboxylase: speF (SL1344_0683), speC (SL1344_3089).
S-Adenosylmethioninamine + Putrescine <=> Spermidine. S-Adenosylmethioninamine + Putrescine <=> 5'-Methylthioadenosine + Spermidine (R01920, EC 2.5.1.16). Catalysed by spermidine synthase: speE (SL1344_0167).
sn-Glycerol 3-phosphate <=> Glycerone phosphate. sn-Glycerol 3-phosphate + NAD+ <=> Glycerone phosphate + NADH + H+ (R00842, EC 1.1.1.94). Catalysed by glycerol-3-phosphate dehydrogenase (NAD(P)+): gpsA (SL1344_3666).
sn-Glycerol 3-phosphate <=> Glycerone phosphate. sn-Glycerol 3-phosphate + NADP+ <=> Glycerone phosphate + NADPH + H+ (R00844, EC 1.1.1.94). Catalysed by glycerol-3-phosphate dehydrogenase (NAD(P)+): gpsA.
sn-Glycerol 3-phosphate <=> Glycerone phosphate. sn-Glycerol 3-phosphate + FAD <=> Glycerone phosphate + FADH2 (R00848, EC 1.1.5.3). Catalysed by glycerol-3-phosphate dehydrogenase: glpA (SL1344_2253), glpD (SL1344_3493); glycerol-3-phosphate dehydrogenase subunit B: glpB (SL1344_2254); glycerol-3-phosphate dehydrogenase subunit C: glpC (SL1344_2255).
sn-Glycerol 3-phosphate <=> 1-Acyl-sn-glycerol 3-phosphate. sn-Glycerol 3-phosphate + Acyl-CoA <=> 1-Acyl-sn-glycerol 3-phosphate + CoA (R00851, EC 2.3.1.15). Catalysed by glycerol-3-phosphate O-acyltransferase: plsB (SL1344_4172).
sn-Glycerol 3-phosphate <=> 1-Acyl-sn-glycerol 3-phosphate. Acyl phosphate + sn-Glycerol 3-phosphate <=> 1-Acyl-sn-glycerol 3-phosphate + Orthophosphate (R12241, EC 2.3.1.275). Catalysed by acyl phosphate:glycerol-3-phosphate acyltransferase: ygiH (SL1344_3180).
D-Ribulose 5-phosphate <=> D-Xylulose 5-phosphate (R01529, EC 5.1.3.1). Catalysed by ribulose-phosphate 3-epimerase: rpe (SL1344_3450), SL1344_4029.
2-Polyprenyl-6-methoxyphenol <=> 2-Polyprenyl-6-methoxy-1,4-benzoquinone. 2-Polyprenyl-6-methoxyphenol + Oxygen <=> 2-Polyprenyl-6-methoxy-1,4-benzoquinone + H2O (R08773, EC 1.14.13.-). Catalysed by 2-octaprenyl-6-methoxyphenol hydroxylase: ubiH.
2-Polyprenyl-6-methoxy-1,4-benzoquinone <=> 2-Polyprenyl-3-methyl-6-methoxy-1,4-benzoquinone. 2-Polyprenyl-6-methoxy-1,4-benzoquinone + S-Adenosyl-L-methionine <=> 2-Polyprenyl-3-methyl-6-methoxy-1,4-benzoquinone + S-Adenosyl-L-homocysteine (R08774). Catalysed by demethylmenaquinone methyltransferase / 2-methoxy-6-polyprenyl-1,4-benzoquinol methylase: ubiE.
2-Polyprenyl-3-methyl-6-methoxy-1,4-benzoquinone <=> 2-Polyprenyl-3-methyl-5-hydroxy-6-methoxy-1,4-benzoquinone. 2-Polyprenyl-3-methyl-6-methoxy-1,4-benzoquinone + Reduced acceptor + Oxygen <=> 2-Polyprenyl-3-methyl-5-hydroxy-6-methoxy-1,4-benzoquinone + Acceptor + H2O (R08775, EC 1.14.13.-). Catalysed by 3-demethoxyubiquinol 3-hydroxylase: ubiF.
D-Fructose 6-phosphate <=> D-Fructose 1,6-bisphosphate. ATP + D-Fructose 6-phosphate <=> ADP + D-Fructose 1,6-bisphosphate (R00756, EC 2.7.1.11). Catalysed by 6-phosphofructokinase 1: pfkA (SL1344_4011); 6-phosphofructokinase 2: pfkB (SL1344_1261).
D-Fructose 1,6-bisphosphate <=> Glycerone phosphate + D-Glyceraldehyde 3-phosphate (R01068, EC 4.1.2.13). Catalysed by fructose-bisphosphate aldolase, class II: fba (SL1344_3044); fructose-bisphosphate aldolase, class I: fbaB (SL1344_2118).
D-Glyceraldehyde 3-phosphate <=> Glycerone phosphate (R01015, EC 5.3.1.1). Catalysed by triosephosphate isomerase (TIM): tpiA (SL1344_4030).
D-Glyceraldehyde 3-phosphate <=> 3-Phospho-D-glyceroyl phosphate. D-Glyceraldehyde 3-phosphate + Orthophosphate + NAD+ <=> 3-Phospho-D-glyceroyl phosphate + NADH + H+ (R01061, EC 1.2.1.12). Catalysed by glyceraldehyde 3-phosphate dehydrogenase (phosphorylating): gapA (SL1344_1225).
D-Glyceraldehyde 3-phosphate + D-Fructose 6-phosphate <=> D-Erythrose 4-phosphate + D-Xylulose 5-phosphate. D-Fructose 6-phosphate + D-Glyceraldehyde 3-phosphate <=> D-Erythrose 4-phosphate + D-Xylulose 5-phosphate (R01067, EC 2.2.1.1). Catalysed by transketolase: SL1344_2309, SL1344_2310, tktB (SL1344_2437), tktA (SL1344_3052).
D-Glyceraldehyde 3-phosphate + Sedoheptulose 7-phosphate <=> D-Xylulose 5-phosphate + D-Ribose 5-phosphate. Sedoheptulose 7-phosphate + D-Glyceraldehyde 3-phosphate <=> D-Ribose 5-phosphate + D-Xylulose 5-phosphate (R01641, EC 2.2.1.1). Catalysed by transketolase: SL1344_2309, SL1344_2310, tktB, tktA.
D-Ribose 5-phosphate <=> 5-Phospho-alpha-D-ribose 1-diphosphate. ATP + D-Ribose 5-phosphate <=> AMP + 5-Phospho-alpha-D-ribose 1-diphosphate (R01049, EC 2.7.6.1). Catalysed by ribose-phosphate pyrophosphokinase: prs (SL1344_1708).
D-Ribose 5-phosphate <=> D-Ribulose 5-phosphate (R01056, EC 5.3.1.6). Catalysed by ribose 5-phosphate isomerase A: rpiA (SL1344_3039).
D-Glyceraldehyde 3-phosphate + Sedoheptulose 7-phosphate <=> D-Erythrose 4-phosphate + D-Fructose 6-phosphate. Sedoheptulose 7-phosphate + D-Glyceraldehyde 3-phosphate <=> D-Erythrose 4-phosphate + D-Fructose 6-phosphate (R08575, EC 2.2.1.2). Catalysed by transaldolase: talB (SL1344_0007), tal (SL1344_2436).
D-Fructose 6-phosphate <=> D-Fructose 1,6-bisphosphate. D-Fructose 1,6-bisphosphate + H2O <=> D-Fructose 6-phosphate + Orthophosphate (R00762, EC 3.1.3.11). Catalysed by fructose-1,6-bisphosphatase II: glpX (SL1344_4034); fructose-1,6-bisphosphatase I: fbp (SL1344_4348).
2-Oxoadipate <=> Glutaryl-CoA. 2-Oxoadipate + CoA + NAD+ <=> Glutaryl-CoA + CO2 + NADH + H+ (R01933, EC 1.2.1.-). Catalysed by dihydrolipoyl dehydrogenase: lpdA; 2-oxoglutarate dehydrogenase E2 component (dihydrolipoamide succinyltransferase): sucB.
Indole <=> L-Tryptophan. L-Serine + Indole <=> L-Tryptophan + H2O (R00674, EC 4.2.1.20). Catalysed by tryptophan synthase alpha chain: trpA; tryptophan synthase beta chain: trpB.
S-Adenosyl-L-methionine <=> S-Adenosylmethioninamine. S-Adenosyl-L-methionine + H+ <=> S-Adenosylmethioninamine + CO2 (R00178, EC 4.1.1.50). Catalysed by S-adenosylmethionine decarboxylase: speD (SL1344_0166).
Shikimate <=> 3-Dehydroshikimate. Shikimate + NAD+ <=> 3-Dehydroshikimate + NADH + H+ (R06847, EC 1.1.1.282). Catalysed by quinate/shikimate dehydrogenase: aroE.
L-Arginine <=> L-Citrulline. L-Arginine + H2O <=> L-Citrulline + Ammonia (R00552, EC 3.5.3.6). Catalysed by arginine deiminase: SL1344_4397.
L-Arginine <=> Agmatine. L-Arginine <=> Agmatine + CO2 (R00566, EC 4.1.1.19). Catalysed by arginine decarboxylase: adi (SL1344_4233); arginine decarboxylase: speA (SL1344_3062).
Agmatine <=> Putrescine. Agmatine + H2O <=> Putrescine + Urea (R01157, EC 3.5.3.11). Catalysed by agmatinase: speB (SL1344_3054).
Prephenate <=> 3-(4-Hydroxyphenyl)pyruvate. Prephenate + NAD+ <=> 3-(4-Hydroxyphenyl)pyruvate + CO2 + NADH + H+ (R01728, EC 1.3.1.12). Catalysed by chorismate mutase / prephenate dehydrogenase: tyrA.
Isocitrate <=> Oxalosuccinate. Isocitrate + NADP+ <=> Oxalosuccinate + NADPH + H+ (R01899, EC 1.1.1.42). Catalysed by isocitrate dehydrogenase: icdA (SL1344_1176).
Oxalosuccinate <=> 2-Oxoglutarate. Oxalosuccinate <=> 2-Oxoglutarate + CO2 (R00268, EC 1.1.1.42). Catalysed by isocitrate dehydrogenase: icdA.
(S)-Malate <=> Fumarate. (S)-Malate <=> Fumarate + H2O (R01082, EC 4.2.1.2). Catalysed by fumarate hydratase D: orf70 (SL1344_1322); fumarate hydratase, class I: fumA (SL1344_1398), fumB (SL1344_4237); fumarate hydratase subunit alpha: SL1344_0739; fumarate hydratase subunit beta: SL1344_0738; fumarate hydratase, class II: fumC (SL1344_1400).
D-Glucose 1-phosphate <=> alpha-D-Glucose 6-phosphate (R00959, EC 5.4.2.2). Catalysed by phosphoglucomutase: pgm (SL1344_0680).
alpha-D-Glucose 6-phosphate <=> beta-D-Glucose 6-phosphate (R02739, EC 5.1.3.15, 5.3.1.9). Catalysed by glucose-6-phosphate 1-epimerase: yeaD (SL1344_1224); glucose-6-phosphate isomerase: pgi (SL1344_4157); glucose-6-phosphate isomerase, archaeal: SL1344_2741.
beta-D-Glucose 6-phosphate <=> D-Glucono-1,5-lactone 6-phosphate. beta-D-Glucose 6-phosphate + NADP+ <=> D-Glucono-1,5-lactone 6-phosphate + NADPH + H+ (R02736, EC 1.1.1.363, 1.1.1.49). Catalysed by glucose-6-phosphate 1-dehydrogenase: zwf (SL1344_1820).
D-Glucono-1,5-lactone 6-phosphate <=> 6-Phospho-D-gluconate. D-Glucono-1,5-lactone 6-phosphate + H2O <=> 6-Phospho-D-gluconate (R02035, EC 3.1.1.31). Catalysed by 6-phosphogluconolactonase: ybhE (SL1344_0762).
6-Phospho-D-gluconate <=> D-Ribulose 5-phosphate. 6-Phospho-D-gluconate + NADP+ <=> D-Ribulose 5-phosphate + CO2 + NADPH + H+ (R01528, EC 1.1.1.44). Catalysed by 6-phosphogluconate dehydrogenase: gnd (SL1344_2058).
6-Phospho-D-gluconate <=> D-Ribulose 5-phosphate. 6-Phospho-D-gluconate + NAD+ <=> D-Ribulose 5-phosphate + CO2 + NADH + H+ (R10221, EC 1.1.1.343). Catalysed by 6-phosphogluconate dehydrogenase: gnd.
beta-D-Glucose 6-phosphate <=> D-Glucono-1,5-lactone 6-phosphate. beta-D-Glucose 6-phosphate + NAD+ <=> D-Glucono-1,5-lactone 6-phosphate + NADH + H+ (R10907, EC 1.1.1.363). Catalysed by glucose-6-phosphate 1-dehydrogenase: zwf.
alpha-D-Glucose 6-phosphate <=> beta-D-Fructose 6-phosphate (R02740, EC 5.3.1.9). Catalysed by glucose-6-phosphate isomerase: pgi; glucose-6-phosphate isomerase, archaeal: SL1344_2741.
alpha-D-Glucose 6-phosphate <=> D-Fructose 6-phosphate (R13199, EC 5.3.1.9). Catalysed by glucose-6-phosphate isomerase: pgi; glucose-6-phosphate isomerase, archaeal: SL1344_2741.
D-Glucose 1-phosphate <=> D-Glucose 6-phosphate (R08639, EC 5.4.2.2). Catalysed by phosphoglucomutase: pgm.
D-Glucose 6-phosphate <=> D-Glucose. ATP + D-Glucose <=> ADP + D-Glucose 6-phosphate (R00299, EC 2.7.1.2). Catalysed by glucokinase: glk (SL1344_2371).
D-Gluconic acid <=> 6-Phospho-D-gluconate. ATP + D-Gluconic acid <=> ADP + 6-Phospho-D-gluconate (R01737, EC 2.7.1.12). Catalysed by gluconokinase: gntK (SL1344_3508), idnK (SL1344_4415).
D-Glucose <=> D-Glucono-1,5-lactone. D-Glucose + Ubiquinone <=> D-Glucono-1,5-lactone + Ubiquinol (R06620, EC 1.1.5.2). Catalysed by quinoprotein glucose dehydrogenase: gcd (SL1344_0170).
D-Glucose 6-phosphate <=> D-Fructose 6-phosphate (R00771, EC 5.3.1.9). Catalysed by glucose-6-phosphate isomerase: pgi; glucose-6-phosphate isomerase, archaeal: SL1344_2741.
1D-myo-Inositol 3-phosphate <=> myo-Inositol. 1D-myo-Inositol 3-phosphate + H2O <=> myo-Inositol + Orthophosphate (R01187, EC 3.1.3.25). Catalysed by myo-inositol-1(or 4)-monophosphatase: suhB (SL1344_2508).
myo-Inositol <=> 2,4,6/3,5-Pentahydroxycyclohexanone. myo-Inositol + NAD+ <=> 2,4,6/3,5-Pentahydroxycyclohexanone + NADH + H+ (R01183, EC 1.1.1.18). Catalysed by myo-inositol 2-dehydrogenase / D-chiro-inositol 1-dehydrogenase: iolG1 (SL1344_4357), iolG2 (SL1344_4363).
Starch <=> D-Glucose 1-phosphate. Starch + Orthophosphate <=> Amylose + D-Glucose 1-phosphate (R02111, EC 2.4.1.1). Catalysed by glycogen phosphorylase: malP (SL1344_3481), glgP (SL1344_3501); 4-alpha-glucanotransferase: malQ (SL1344_3480).
Starch <=> Maltose + Dextrin. Starch <=> Dextrin + Maltose (R02112, EC 3.2.1.1). Catalysed by alpha-amylase: amyA (SL1344_1892), malS (SL1344_3629).
Maltodextrin <=> Maltose. Maltodextrin + H2O <=> Maltose (R11262, EC 3.2.1.1). Catalysed by alpha-amylase: amyA, malS.
alpha,alpha-Trehalose <=> D-Glucose. alpha,alpha-Trehalose + H2O <=> 2 D-Glucose (R00010, EC 3.2.1.28). Catalysed by alpha,alpha-trehalase: treA (SL1344_1724), treF (SL1344_3568).
L-Homoserine <=> O-Succinyl-L-homoserine. Succinyl-CoA + L-Homoserine <=> CoA + O-Succinyl-L-homoserine (R01777, EC 2.3.1.46). Catalysed by homoserine O-succinyltransferase/O-acetyltransferase: metA (SL1344_4117).
O-Succinyl-L-homoserine <=> Succinate + L-Cystathionine. O-Succinyl-L-homoserine + L-Cysteine <=> L-Cystathionine + Succinate (R03260, EC 2.5.1.48). Catalysed by cystathionine gamma-synthase: metB (SL1344_4049).
Succinate <=> Succinyl-CoA. ATP + Succinate + CoA <=> ADP + Orthophosphate + Succinyl-CoA (R00405, EC 6.2.1.5). Catalysed by succinyl-CoA synthetase alpha subunit: sucD (SL1344_0721); succinyl-CoA synthetase beta subunit: sucC (SL1344_0720).
Succinate <=> Fumarate. Quinone + Succinate <=> Hydroquinone + Fumarate (R02164, EC 1.3.5.1). Catalysed by succinate dehydrogenase flavoprotein subunit: sdhA (SL1344_0716); succinate dehydrogenase iron-sulfur subunit: sdhB (SL1344_0717); succinate dehydrogenase cytochrome b subunit: sdhC (SL1344_0714); succinate dehydrogenase membrane anchor subunit: sdhD (SL1344_0715); succinate dehydrogenase flavoprotein subunit: frdA (SL1344_4280); succinate dehydrogenase iron-sulfur subunit: frdB (SL1344_4279); succinate dehydrogenase subunit C: frdC (SL1344_4278); succinate dehydrogenase subunit D: frdD (SL1344_4277).
L-Threonine <=> Glycine. L-Threonine <=> Glycine + Acetaldehyde (R00751, EC 4.1.2.48). Catalysed by threonine aldolase: ltaA (SL1344_0873).
L-Threonine <=> 2-Oxobutanoate. L-Threonine <=> 2-Oxobutanoate + Ammonia (R00996, EC 4.3.1.19). Catalysed by threonine dehydratase: tdcB, ilvA.
Fe-coproporphyrin III <=> Coproporphyrin III. Fe-coproporphyrin III + 2 H+ <=> Coproporphyrin III + Fe2+ (R11329, EC 4.99.1.9). Catalysed by protoporphyrin/coproporphyrin ferrochelatase: hemH.
Aminofructose 6-phosphate <=> Iminoerythrose 4-phosphate. Aminofructose 6-phosphate + D-Ribose 5-phosphate <=> Iminoerythrose 4-phosphate + Sedoheptulose 7-phosphate (R06590, EC 2.2.1.1). Catalysed by transketolase: SL1344_2309, SL1344_2310, tktB, tktA.
AMP <=> ADP. ATP + AMP <=> 2 ADP (R00127, EC 2.7.4.3). Catalysed by adenylate kinase: adk (SL1344_0481).
IMP <=> 1-(5'-Phosphoribosyl)-5-formamido-4-imidazolecarboxamide. IMP + H2O <=> 1-(5'-Phosphoribosyl)-5-formamido-4-imidazolecarboxamide (R01127, EC 3.5.4.10). Catalysed by phosphoribosylaminoimidazolecarboxamide formyltransferase / IMP cyclohydrolase: purH (SL1344_4115).
IMP <=> Xanthosine 5'-phosphate. IMP + NAD+ + H2O <=> Xanthosine 5'-phosphate + NADH + H+ (R01130, EC 1.1.1.205). Catalysed by IMP dehydrogenase: guaB (SL1344_2472).
Xanthosine 5'-phosphate <=> Xanthine. Xanthosine 5'-phosphate + Diphosphate <=> Xanthine + 5-Phospho-alpha-D-ribose 1-diphosphate (R02142, EC 2.4.2.22, 2.4.2.8). Catalysed by hypoxanthine phosphoribosyltransferase: hpt (SL1344_0171); xanthine phosphoribosyltransferase: gpt (SL1344_0313).
Xanthosine 5'-phosphate <=> Xanthosine. Xanthosine 5'-phosphate + H2O <=> Xanthosine + Orthophosphate (R02719, EC 3.1.3.5). Catalysed by 5'-nucleotidase: nagD (SL1344_0663); 5'/3'-nucleotidase: surE (SL1344_2906); 5'-nucleotidase / UDP-sugar diphosphatase: ushA (SL1344_0487).
Xanthosine <=> Xanthine. Xanthosine + Orthophosphate <=> Xanthine + alpha-D-Ribose 1-phosphate (R02297, EC 2.4.2.1). Catalysed by purine-nucleoside phosphorylase: flhAb (SL1344_2385); purine-nucleoside phosphorylase: deoD (SL1344_4497); purine/pyrimidine-nucleoside phosphorylase: yaiE (SL1344_0386).
L-Asparagine <=> L-Aspartate. ATP + L-Aspartate + Ammonia <=> AMP + Diphosphate + L-Asparagine (R00483, EC 6.3.1.1). Catalysed by aspartate--ammonia ligase: asnA (SL1344_3844).
L-Asparagine <=> L-Aspartate. L-Asparagine + H2O <=> L-Aspartate + Ammonia (R00485, EC 3.5.1.1). Catalysed by L-asparaginase: ansA (SL1344_1229), ansB (SL1344_3081), SL1344_3563; L-asparaginase / beta-aspartyl-peptidase: ybiK (SL1344_0823).
Sulfate <=> Adenylyl sulfate. ATP + Sulfate <=> Diphosphate + Adenylyl sulfate (R00529, EC 2.7.7.4). Catalysed by sulfate adenylyltransferase subunit 1: cysN (SL1344_2913); sulfate adenylyltransferase subunit 2: cysD (SL1344_2914).
L-Asparagine <=> L-Aspartate. ATP + L-Aspartate + L-Glutamine + H2O <=> AMP + Diphosphate + L-Asparagine + L-Glutamate (R00578, EC 6.3.5.4). Catalysed by asparagine synthase (glutamine-hydrolysing): asnB (SL1344_0662).
N-Acetylornithine <=> L-Ornithine. N-Acetylornithine + H2O <=> Acetate + L-Ornithine (R00669, EC 3.5.1.16). Catalysed by acetylornithine deacetylase: argE (SL1344_4070).
Ethanol <=> Acetaldehyde. Ethanol + NADP+ <=> Acetaldehyde + NADPH + H+ (R00746, EC 1.1.1.2). Catalysed by alcohol/geraniol dehydrogenase (NADP+): yjgB (SL1344_4416).
Ethanol <=> Acetaldehyde. Ethanol + NAD+ <=> Acetaldehyde + NADH + H+ (R00754, EC 1.1.1.1). Catalysed by alcohol dehydrogenase: SL1344_3993; S-(hydroxymethyl)glutathione dehydrogenase / alcohol dehydrogenase: adhC (SL1344_1557); alcohol dehydrogenase: eutG (SL1344_2424); acetaldehyde dehydrogenase / alcohol dehydrogenase: adh (SL1344_1680); alcohol dehydrogenase, propanol-preferring: adhP (SL1344_1497).
5-Phosphoribosylamine <=> 5-Phospho-alpha-D-ribose 1-diphosphate. 5-Phosphoribosylamine + Diphosphate + L-Glutamate <=> L-Glutamine + 5-Phospho-alpha-D-ribose 1-diphosphate + H2O (R01072, EC 2.4.2.14). Catalysed by amidophosphoribosyltransferase: purF (SL1344_2331).
L-Leucine <=> 4-Methyl-2-oxopentanoate. L-Leucine + 2-Oxoglutarate <=> 4-Methyl-2-oxopentanoate + L-Glutamate (R01090, EC 2.6.1.42). Catalysed by branched-chain amino acid aminotransferase: ilvE.
Butanoyl-CoA <=> Crotonoyl-CoA. Butanoyl-CoA + FAD <=> FADH2 + Crotonoyl-CoA (R01175, EC 1.3.8.7). Catalysed by acyl-CoA dehydrogenase: SL1344_0833.
alpha-D-Glucose <=> beta-D-Glucose (R01602, EC 5.1.3.3). Catalysed by aldose 1-epimerase: galM (SL1344_0750), yihR (SL1344_3966).
beta-D-Glucose <=> beta-D-Glucose 6-phosphate. ATP + beta-D-Glucose <=> ADP + beta-D-Glucose 6-phosphate (R01600, EC 2.7.1.2). Catalysed by glucokinase: glk.
Apo-[acyl-carrier protein] <=> Acyl-carrier protein. CoA + Apo-[acyl-carrier protein] <=> Adenosine 3',5'-bisphosphate + Acyl-carrier protein (R01625, EC 2.7.8.7). Catalysed by holo-[acyl-carrier protein] synthase: acpS (SL1344_2539); enterobactin synthetase component D / holo-[acyl-carrier protein] synthase: entD.
alpha-D-Glucose <=> alpha-D-Glucose 6-phosphate. ATP + alpha-D-Glucose <=> ADP + alpha-D-Glucose 6-phosphate (R01786, EC 2.7.1.2). Catalysed by glucokinase: glk.
(S)-3-Hydroxybutanoyl-CoA <=> Acetoacetyl-CoA. (S)-3-Hydroxybutanoyl-CoA + NAD+ <=> Acetoacetyl-CoA + NADH + H+ (R01975, EC 1.1.1.35). Catalysed by 3-hydroxyacyl-CoA dehydrogenase / enoyl-CoA hydratase / 3-hydroxybutyryl-CoA epimerase: fadJ (SL1344_2357); 3-hydroxyacyl-CoA dehydrogenase / enoyl-CoA hydratase / 3-hydroxybutyryl-CoA epimerase / enoyl-CoA isomerase: fadB (SL1344_3936).
N-Acetylornithine <=> N-Acetyl-L-glutamate 5-semialdehyde. N-Acetylornithine + 2-Oxoglutarate <=> N-Acetyl-L-glutamate 5-semialdehyde + L-Glutamate (R02283, EC 2.6.1.11). Catalysed by acetylornithine/N-succinyldiaminopimelate aminotransferase: argDb (SL1344_3435).
Prunasin <=> Mandelonitrile. Prunasin + H2O <=> Mandelonitrile + D-Glucose (R02558, EC 3.2.1.21). Catalysed by beta-glucosidase: bglX.
Prunasin <=> Amygdalin. Prunasin + D-Glucose <=> Amygdalin + H2O (R02985, EC 3.2.1.21). Catalysed by beta-glucosidase: bglX.
(S)-3-Hydroxybutanoyl-CoA <=> Crotonoyl-CoA. (S)-3-Hydroxybutanoyl-CoA <=> Crotonoyl-CoA + H2O (R03026, EC 4.2.1.17). Catalysed by 3-hydroxyacyl-CoA dehydrogenase / enoyl-CoA hydratase / 3-hydroxybutyryl-CoA epimerase: fadJ; 3-hydroxyacyl-CoA dehydrogenase / enoyl-CoA hydratase / 3-hydroxybutyryl-CoA epimerase / enoyl-CoA isomerase: fadB.
(S)-2-Methylbutanoyl-CoA <=> 2-Methylbut-2-enoyl-CoA. (S)-2-Methylbutanoyl-CoA + Acceptor <=> 2-Methylbut-2-enoyl-CoA + Reduced acceptor (R03172, EC 1.3.8.7). Catalysed by acyl-CoA dehydrogenase: SL1344_0833.
5-Phosphoribosylamine <=> 5'-Phosphoribosylglycinamide. ATP + 5-Phosphoribosylamine + Glycine <=> ADP + Orthophosphate + 5'-Phosphoribosylglycinamide (R04144, EC 6.3.4.13). Catalysed by phosphoribosylamine---glycine ligase: purD (SL1344_4114).
5'-Phosphoribosylglycinamide <=> 5'-Phosphoribosyl-N-formylglycinamide. 10-Formyltetrahydrofolate + 5'-Phosphoribosylglycinamide <=> Tetrahydrofolate + 5'-Phosphoribosyl-N-formylglycinamide (R04325, EC 2.1.2.2). Catalysed by phosphoribosylglycinamide formyltransferase 1: purN (SL1344_2463).
5'-Phosphoribosyl-N-formylglycinamide <=> 2-(Formamido)-N1-(5'-phosphoribosyl)acetamidine. ATP + 5'-Phosphoribosyl-N-formylglycinamide + L-Glutamine + H2O <=> ADP + Orthophosphate + 2-(Formamido)-N1-(5'-phosphoribosyl)acetamidine + L-Glutamate (R04463, EC 6.3.5.3). Catalysed by phosphoribosylformylglycinamidine synthase: purG (SL1344_2527).
2-(Formamido)-N1-(5'-phosphoribosyl)acetamidine <=> Aminoimidazole ribotide. ATP + 2-(Formamido)-N1-(5'-phosphoribosyl)acetamidine <=> ADP + Orthophosphate + Aminoimidazole ribotide (R04208, EC 6.3.3.1). Catalysed by phosphoribosylformylglycinamidine cyclo-ligase: purM (SL1344_2462).
Aminoimidazole ribotide <=> 5-Carboxyamino-1-(5-phospho-D-ribosyl)imidazole. ATP + Aminoimidazole ribotide + HCO3- <=> ADP + Orthophosphate + 5-Carboxyamino-1-(5-phospho-D-ribosyl)imidazole (R07404, EC 6.3.4.18). Catalysed by 5-(carboxyamino)imidazole ribonucleotide synthase: purK (SL1344_0526).
5-Carboxyamino-1-(5-phospho-D-ribosyl)imidazole <=> 1-(5-Phospho-D-ribosyl)-5-amino-4-imidazolecarboxylate (R07405, EC 5.4.99.18). Catalysed by 5-(carboxyamino)imidazole ribonucleotide mutase: purE (SL1344_0527).
1-(5-Phospho-D-ribosyl)-5-amino-4-imidazolecarboxylate <=> 1-(5'-Phosphoribosyl)-5-amino-4-(N-succinocarboxamide)-imidazole. ATP + 1-(5-Phospho-D-ribosyl)-5-amino-4-imidazolecarboxylate + L-Aspartate <=> ADP + Orthophosphate + 1-(5'-Phosphoribosyl)-5-amino-4-(N-succinocarboxamide)-imidazole (R04591, EC 6.3.2.6). Catalysed by phosphoribosylaminoimidazole-succinocarboxamide synthase: purC (SL1344_2450).
1-(5'-Phosphoribosyl)-5-amino-4-(N-succinocarboxamide)-imidazole <=> 1-(5'-Phosphoribosyl)-5-amino-4-imidazolecarboxamide. 1-(5'-Phosphoribosyl)-5-amino-4-(N-succinocarboxamide)-imidazole <=> Fumarate + 1-(5'-Phosphoribosyl)-5-amino-4-imidazolecarboxamide (R04559, EC 4.3.2.2). Catalysed by adenylosuccinate lyase: purB (SL1344_1170).
1-(5'-Phosphoribosyl)-5-amino-4-imidazolecarboxamide <=> 1-(5'-Phosphoribosyl)-5-formamido-4-imidazolecarboxamide. 10-Formyltetrahydrofolate + 1-(5'-Phosphoribosyl)-5-amino-4-imidazolecarboxamide <=> Tetrahydrofolate + 1-(5'-Phosphoribosyl)-5-formamido-4-imidazolecarboxamide (R04560, EC 2.1.2.3). Catalysed by phosphoribosylaminoimidazolecarboxamide formyltransferase / IMP cyclohydrolase: purH.
5'-Phosphoribosylglycinamide <=> 5'-Phosphoribosyl-N-formylglycinamide. Formate + ATP + 5'-Phosphoribosylglycinamide <=> ADP + Orthophosphate + 5'-Phosphoribosyl-N-formylglycinamide (R06974, EC 6.3.1.21). Catalysed by phosphoribosylglycinamide formyltransferase 2: purT (SL1344_1817).
(2S,3S)-3-Hydroxy-2-methylbutanoyl-CoA <=> 2-Methylacetoacetyl-CoA. (2S,3S)-3-Hydroxy-2-methylbutanoyl-CoA + NAD+ <=> 2-Methylacetoacetyl-CoA + NADH + H+ (R04203, EC 1.1.1.35). Catalysed by 3-hydroxyacyl-CoA dehydrogenase / enoyl-CoA hydratase / 3-hydroxybutyryl-CoA epimerase: fadJ; 3-hydroxyacyl-CoA dehydrogenase / enoyl-CoA hydratase / 3-hydroxybutyryl-CoA epimerase / enoyl-CoA isomerase: fadB.
(2S,3S)-3-Hydroxy-2-methylbutanoyl-CoA <=> 2-Methylbut-2-enoyl-CoA. (2S,3S)-3-Hydroxy-2-methylbutanoyl-CoA <=> 2-Methylbut-2-enoyl-CoA + H2O (R04204, EC 4.2.1.17). Catalysed by 3-hydroxyacyl-CoA dehydrogenase / enoyl-CoA hydratase / 3-hydroxybutyryl-CoA epimerase: fadJ; 3-hydroxyacyl-CoA dehydrogenase / enoyl-CoA hydratase / 3-hydroxybutyryl-CoA epimerase / enoyl-CoA isomerase: fadB.
2-Octaprenyl-6-methoxy-1,4-benzoquinone <=> 2-Octaprenyl-3-methyl-6-methoxy-1,4-benzoquinone. 2-Octaprenyl-6-methoxy-1,4-benzoquinone + S-Adenosyl-L-methionine <=> 2-Octaprenyl-3-methyl-6-methoxy-1,4-benzoquinone + S-Adenosyl-L-homocysteine (R04990). Catalysed by demethylmenaquinone methyltransferase / 2-methoxy-6-polyprenyl-1,4-benzoquinol methylase: ubiE.
2-Octaprenyl-3-methyl-5-hydroxy-6-methoxy-1,4-benzoquinone <=> Ubiquinone-8. 2-Octaprenyl-3-methyl-5-hydroxy-6-methoxy-1,4-benzoquinone + S-Adenosyl-L-methionine <=> Ubiquinone-8 + S-Adenosyl-L-homocysteine (R05614, EC 2.1.1.64). Catalysed by 2-polyprenyl-6-hydroxyphenyl methylase / 3-demethylubiquinone-9 3-methyltransferase: ubiG.
UDP-glucose <=> D-Glucose 1-phosphate. UTP + D-Glucose 1-phosphate <=> Diphosphate + UDP-glucose (R00289, EC 2.7.7.9). Catalysed by UTP--glucose-1-phosphate uridylyltransferase: galU (SL1344_1683), galF (SL1344_2075).
D-Fructose <=> D-Fructose 6-phosphate. ATP + D-Fructose <=> ADP + D-Fructose 6-phosphate (R00760, EC 2.7.1.4). Catalysed by fructokinase: yajF (SL1344_0388).
Sucrose <=> D-Fructose. Sucrose + H2O <=> D-Fructose + D-Glucose (R00801, EC 3.2.1.20). Catalysed by alpha-glucosidase: malZ (SL1344_0396).
UDP-glucose <=> alpha,alpha'-Trehalose 6-phosphate. UDP-glucose + alpha-D-Glucose 6-phosphate <=> UDP + alpha,alpha'-Trehalose 6-phosphate (R02737, EC 2.4.1.15). Catalysed by trehalose 6-phosphate synthase: otsA (SL1344_1862).
alpha,alpha'-Trehalose 6-phosphate <=> alpha,alpha-Trehalose. alpha,alpha'-Trehalose 6-phosphate + H2O <=> alpha,alpha-Trehalose + Orthophosphate (R02778, EC 3.1.3.12). Catalysed by trehalose 6-phosphate phosphatase: otsB (SL1344_1863).
Enzyme N6-(dihydrolipoyl)lysine + NAD+ <=> Enzyme N6-(lipoyl)lysine + NADH + H+ (R07618, EC 1.8.1.4). Catalysed by dihydrolipoyl dehydrogenase: lpdA.
Sinigrin-6-phosphate + H2O <=> Allyl isothiocyanate + Sulfate + D-Glucose 6-phosphate (R13792, EC 3.2.1.86). Catalysed by 6-phospho-beta-glucosidase: bglA (SL1344_3027), SL1344_3740.

[Other genes on the map]
glpE (SL1344_3492): conserved hypothetical protein [K02439; EC 2.8.1.1]
plsX (SL1344_1129): Fatty acid/phospholipid synthesis protein plsX. [K03621; EC 2.3.1.274]
yhbT (SL1344_3246): conserved hypothetical protein [K24843]

Name of this pathway: Biosynthesis of secondary metabolites - Salmonella enterica subsp. enterica serovar Typhimurium SL1344
KEGG pathway sey01110

[Modules complete in this genome]
Valine/isoleucine biosynthesis, pyruvate => valine / 2-oxobutanoate => isoleucine (M00019)
Cysteine biosynthesis, serine => cysteine (M00021)
Shikimate pathway, phosphoenolpyruvate + erythrose-4P => chorismate (M00022)
Tryptophan biosynthesis, chorismate => tryptophan (M00023)
Phenylalanine biosynthesis, chorismate => phenylpyruvate => phenylalanine (M00024)
Riboflavin biosynthesis, plants and bacteria, GTP => riboflavin/FMN/FAD (M00125)
C10-C20 isoprenoid biosynthesis, bacteria (M00364)
Histidine biosynthesis, PRPP => histidine (M00026)
Glyoxylate cycle (M00012)
Menaquinone biosynthesis, chorismate (+ polyprenyl-PP) => menaquinol (M00116)
Ubiquinone biosynthesis, prokaryotes, chorismate (+ polyprenyl-PP) => ubiquinol (M00117)
Pantothenate biosynthesis, valine/L-aspartate => pantothenate (M00119)
Threonine biosynthesis, aspartate => homoserine => threonine (M00018)
Heme biosynthesis, plants and bacteria, glutamate => heme (M00121)
C5 isoprenoid biosynthesis, non-mevalonate pathway (M00096)
Trehalose biosynthesis, D-glucose-1P => trehalose (M00565)
Leucine biosynthesis, 2-oxoisovalerate => 2-oxoisocaproate (M00432)
Siroheme biosynthesis, glutamyl-tRNA => siroheme (M00846)
dTDP-L-Rha biosynthesis, Glc-1P => dTDP-L-Rha (M00793)
Ubiquinone biosynthesis, O2-independent, prokaryotes, chorismate (+ polyprenyl-PP) => ubiquinol (M00989)

[Related pathways]
Glycolysis / Gluconeogenesis; Citrate cycle (TCA cycle); Pentose phosphate pathway; Ascorbate and aldarate metabolism; Mycolic acid biosynthesis; Ubiquinone and other terpenoid-quinone biosynthesis; Arginine biosynthesis; Purine metabolism; Alanine, aspartate and glutamate metabolism; Glycine, serine and threonine metabolism; Monobactam biosynthesis; Cysteine and methionine metabolism; Valine, leucine and isoleucine degradation; Valine, leucine and isoleucine biosynthesis; Lysine biosynthesis; Carbapenem biosynthesis; Histidine metabolism; Tryptophan metabolism; Phenylalanine, tyrosine and tryptophan biosynthesis; Novobiocin biosynthesis; Phosphonate and phosphinate metabolism; Cyanoamino acid metabolism; Starch and sucrose metabolism; Streptomycin biosynthesis; Polyketide sugar unit biosynthesis; Acarbose and validamycin biosynthesis; Glycerophospholipid metabolism; alpha-Linolenic acid metabolism; Glyoxylate and dicarboxylate metabolism; Butanoate metabolism; Riboflavin metabolism; Pantothenate and CoA biosynthesis; Porphyrin metabolism; Terpenoid backbone biosynthesis; Biosynthesis of various plant secondary metabolites; Biosynthesis of siderophore group nonribosomal peptides
